One subsystem of AGORA2 Clostridium innocuum 2959, a genome-scale metabolic model of Clostridium innocuum 2959, version 2.01: 4 reactions and 2 genes.

- H2O + 1D-myo-inositol 1-phosphate(2-) => myo-inositol + phosphate in the cytosol. Myo-Inositol 1-Phosphatase (EC 3.1.3.25), encoded by g.32468.CDS.4666.
- myo-inositol + NAD+ => 2-Inosose + H+ + NADH in the cytosol. inositol 2 dehydrogenase (EC 1.1.1.18), encoded by g.32468.CDS.1041.
- H2O + 1D-myo-inositol 3-phosphate(2-) => myo-inositol + phosphate in the cytosol. Myo-Inositol 3-Phosphatase (EC 3.1.3.25), encoded by g.32468.CDS.4666.
- H2O + 1D-myo-inositol 4-phosphate(2-) => myo-inositol + phosphate in the cytosol. Myo-Inositol 4-Phosphatase (EC 3.1.3.25), encoded by g.32468.CDS.4666.

Subsystem: Inositol phosphate metabolism